Biosynthesis of nucleotide sugars - Pseudarthrobacter defluvii
KEGG pathway pdel01250
Organism: Pseudarthrobacter defluvii (Prokaryotes > Bacteria > Actinomycetota > Pseudarthrobacter)
The steps and any description are KEGG's general ones. This genome's genes are matched to them by orthology.
Only part of this genome's gene assignments is listed here.
Class: Pathway map

[UDP-MurNAc biosynthesis, Fru-6P => UDP-MurNAc (module M00995, complete in this genome)]
1. D-Fructose 6-phosphate => D-Glucosamine 6-phosphate. L-Glutamine + D-Fructose 6-phosphate <=> L-Glutamate + D-Glucosamine 6-phosphate (R00768, EC 2.6.1.16). Catalysed by glutamine---fructose-6-phosphate transaminase (isomerizing): glmS (JCQ34_13240), glmS (JCQ34_14790).
2. D-Glucosamine 6-phosphate => alpha-D-Glucosamine 1-phosphate. alpha-D-Glucosamine 1-phosphate <=> D-Glucosamine 6-phosphate (R02060, EC 5.4.2.10). Catalysed by phosphoglucosamine mutase: JCQ34_13260.
3. alpha-D-Glucosamine 1-phosphate => N-Acetyl-alpha-D-glucosamine 1-phosphate. Acetyl-CoA + alpha-D-Glucosamine 1-phosphate <=> CoA + N-Acetyl-alpha-D-glucosamine 1-phosphate (R05332, EC 2.3.1.157). Catalysed by bifunctional UDP-N-acetylglucosamine pyrophosphorylase / glucosamine-1-phosphate N-acetyltransferase: glmU (JCQ34_06020).
4. N-Acetyl-alpha-D-glucosamine 1-phosphate => UDP-N-acetyl-alpha-D-glucosamine. UTP + N-Acetyl-alpha-D-glucosamine 1-phosphate <=> Diphosphate + UDP-N-acetyl-alpha-D-glucosamine (R00416, EC 2.7.7.23). Catalysed by bifunctional UDP-N-acetylglucosamine pyrophosphorylase / glucosamine-1-phosphate N-acetyltransferase: glmU.
5. UDP-N-acetyl-alpha-D-glucosamine => UDP-N-acetyl-3-(1-carboxyvinyl)-D-glucosamine. Phosphoenolpyruvate + UDP-N-acetyl-alpha-D-glucosamine <=> UDP-N-acetyl-3-(1-carboxyvinyl)-D-glucosamine + Orthophosphate (R00660, EC 2.5.1.7). Catalysed by UDP-N-acetylglucosamine 1-carboxyvinyltransferase: murA (JCQ34_11345), JCQ34_17840.
6. UDP-N-acetyl-3-(1-carboxyvinyl)-D-glucosamine => UDP-N-acetylmuramate. UDP-N-acetylmuramate + NAD+ <=> UDP-N-acetyl-3-(1-carboxyvinyl)-D-glucosamine + NADH + H+ (R03191, EC 1.3.1.98). Catalysed by UDP-N-acetylmuramate dehydrogenase: JCQ34_13795. Alternatively: UDP-N-acetylmuramate + NADP+ <=> UDP-N-acetyl-3-(1-carboxyvinyl)-D-glucosamine + NADPH + H+ (R03192, EC 1.3.1.98). Catalysed by UDP-N-acetylmuramate dehydrogenase: JCQ34_13795.

[UDP-Glc biosynthesis, Glc => UDP-Glc (module M00549, complete in this genome)]
1. alpha-D-Glucose => alpha-D-Glucose 6-phosphate. ATP + alpha-D-Glucose <=> ADP + alpha-D-Glucose 6-phosphate (R01786, EC 2.7.1.2). Catalysed by glucokinase: JCQ34_07470. Alternatively: Polyphosphate + alpha-D-Glucose <=> Polyphosphate + alpha-D-Glucose 6-phosphate (R02189, EC 2.7.1.63). Catalysed by polyphosphate glucokinase: JCQ34_07660.
2. alpha-D-Glucose 6-phosphate => D-Glucose 1-phosphate. D-Glucose 1-phosphate <=> alpha-D-Glucose 6-phosphate (R00959, EC 5.4.2.2). Catalysed by phosphoglucomutase: JCQ34_00875.
3. D-Glucose 1-phosphate => UDP-glucose. UTP + D-Glucose 1-phosphate <=> Diphosphate + UDP-glucose (R00289, EC 2.7.7.9). Catalysed by UTP--glucose-1-phosphate uridylyltransferase: galU (JCQ34_13005), galU (JCQ34_14860).

[dTDP-L-Rha biosynthesis, Glc-1P => dTDP-L-Rha (module M00793, complete in this genome)]
1. D-Glucose 1-phosphate => dTDP-glucose. dTTP + D-Glucose 1-phosphate <=> Diphosphate + dTDP-glucose (R02328, EC 2.7.7.24). Catalysed by glucose-1-phosphate thymidylyltransferase: rfbA (JCQ34_12180).
2. dTDP-glucose => dTDP-4-oxo-6-deoxy-D-glucose. dTDP-glucose <=> dTDP-4-oxo-6-deoxy-D-glucose + H2O (R06513, EC 4.2.1.46). Catalysed by dTDP-glucose 4,6-dehydratase: rfbB (JCQ34_12185).
3. dTDP-4-oxo-6-deoxy-D-glucose <=> dTDP-4-dehydro-beta-L-rhamnose (R06514, EC 5.1.3.13). Catalysed by dTDP-4-dehydrorhamnose 3,5-epimerase/reductase: JCQ34_12190.
4. dTDP-4-dehydro-beta-L-rhamnose => dTDP-L-rhamnose. dTDP-L-rhamnose + NADP+ <=> dTDP-4-dehydro-beta-L-rhamnose + NADPH + H+ (R02777, EC 1.1.1.133). Catalysed by dTDP-4-dehydrorhamnose 3,5-epimerase/reductase: JCQ34_12190.

[GDP-Man biosynthesis, Fru-6P => GDP-Man (module M01000, complete in this genome)]
1. D-Fructose 6-phosphate <=> D-Mannose 6-phosphate. D-Mannose 6-phosphate <=> D-Fructose 6-phosphate (R00772, EC 5.3.1.8). Catalysed by mannose-6-phosphate isomerase: manA (JCQ34_05865).
2. D-Mannose 6-phosphate <=> D-Mannose 1-phosphate (R01818, EC 5.4.2.8). Catalysed by phosphomannomutase: JCQ34_03270, JCQ34_06120.
3. D-Mannose 1-phosphate => GDP-mannose. GTP + D-Mannose 1-phosphate <=> Diphosphate + GDP-mannose (R00885, EC 2.7.7.13). Catalysed by mannose-1-phosphate guanylyltransferase: JCQ34_05605.

[UDP-Gal biosynthesis, Gal => UDP-Gal (module M00554, complete in this genome)]
1. alpha-D-Galactose => alpha-D-Galactose 1-phosphate. ATP + alpha-D-Galactose <=> ADP + alpha-D-Galactose 1-phosphate (R01092, EC 2.7.1.6). Catalysed by galactokinase: galK (JCQ34_05745).
2. alpha-D-Galactose 1-phosphate => UDP-alpha-D-galactose. UDP-glucose + alpha-D-Galactose 1-phosphate <=> D-Glucose 1-phosphate + UDP-alpha-D-galactose (R00955, EC 2.7.7.12). Catalysed by UDPglucose--hexose-1-phosphate uridylyltransferase: galT (JCQ34_05750).

[UDP-Galf biosynthesis, UDP-Glc => UDP-Galf (module M01004, complete in this genome)]
1. UDP-glucose <=> UDP-alpha-D-galactose (R00291, EC 5.1.3.2). Catalysed by UDP-glucose 4-epimerase: JCQ34_02000, galE (JCQ34_12805).
2. UDP-alpha-D-galactose <=> UDP-alpha-D-galactofuranose (R00505, EC 5.4.99.9). Catalysed by UDP-galactopyranose mutase: glf (JCQ34_12255).

[ADP-LDmanHep biosynthesis, sedoheptulose-7P => ADP-LDmanHep (module M00064, partly present)]
1. Sedoheptulose 7-phosphate <=> D-glycero-beta-D-manno-Heptose 7-phosphate (R05645, EC 5.3.1.28). Catalysed by D-sedoheptulose 7-phosphate isomerase: JCQ34_02030.
2. D-glycero-beta-D-manno-Heptose 7-phosphate => D-glycero-beta-D-manno-Heptose 1,7-bisphosphate. ATP + D-glycero-beta-D-manno-Heptose 7-phosphate <=> ADP + D-glycero-beta-D-manno-Heptose 1,7-bisphosphate (R05646, EC 2.7.1.167). Catalysed by D-beta-D-heptose 7-phosphate kinase / D-beta-D-heptose 1-phosphate adenosyltransferase: JCQ34_02035, rfaE2 (JCQ34_02050).
3. D-glycero-beta-D-manno-Heptose 1,7-bisphosphate => D-glycero-beta-D-manno-Heptose 1-phosphate. D-glycero-beta-D-manno-Heptose 1,7-bisphosphate + H2O <=> D-glycero-beta-D-manno-Heptose 1-phosphate + Orthophosphate (R05647, EC 3.1.3.82). Catalysed by D-glycero-D-manno-heptose 1,7-bisphosphate phosphatase: JCQ34_02010.
4. D-glycero-beta-D-manno-Heptose 1-phosphate => ADP-D-glycero-beta-D-manno-heptose. ATP + D-glycero-beta-D-manno-Heptose 1-phosphate <=> Diphosphate + ADP-D-glycero-beta-D-manno-heptose (R05644, EC 2.7.7.70). Catalysed by D-beta-D-heptose 7-phosphate kinase / D-beta-D-heptose 1-phosphate adenosyltransferase: JCQ34_02035, rfaE2.
5. ADP-D-glycero-beta-D-manno-heptose => ADP-L-glycero-beta-D-manno-heptose. Reaction R05176.

[GDP-DDmanHep biosynthesis, sedoheptulose-7P => GDP-DDmanHep (module M01028, partly present)]
1. Sedoheptulose 7-phosphate <=> D-glycero-alpha-D-manno-Heptose 7-phosphate (R09769, EC 5.3.1.28). Catalysed by D-sedoheptulose 7-phosphate isomerase: JCQ34_02030.
2. D-glycero-alpha-D-manno-Heptose 7-phosphate => D-glycero-alpha-D-manno-Heptose 1,7-bisphosphate. Reaction R09770.
3. D-glycero-alpha-D-manno-Heptose 1,7-bisphosphate => D-glycero-alpha-D-manno-Heptose 1-phosphate. D-glycero-alpha-D-manno-Heptose 1,7-bisphosphate + H2O <=> D-glycero-alpha-D-manno-Heptose 1-phosphate + Orthophosphate (R09771, EC 3.1.3.83). Catalysed by D-glycero-D-manno-heptose 1,7-bisphosphate phosphatase: JCQ34_02010.
4. D-glycero-alpha-D-manno-Heptose 1-phosphate => GDP-D-glycero-alpha-D-manno-heptose. Reaction R09772.

[Further reactions]
  UDP-N-acetyl-alpha-D-glucosamine => UDP-N-acetyl-2-amino-2-deoxy-D-glucuronate. UDP-N-acetyl-alpha-D-glucosamine + 2 NAD+ + H2O <=> UDP-N-acetyl-2-amino-2-deoxy-D-glucuronate + 2 NADH + 2 H+ (R00421, EC 1.1.1.136). Catalysed by UDP-N-acetyl-D-glucosamine dehydrogenase: JCQ34_14820.
  UDP-2-acetamido-3-amino-2,3-dideoxy-alpha-D-glucuronate => UDP-2,3-diacetamido-2,3-dideoxy-alpha-D-glucuronate. Acetyl-CoA + UDP-2-acetamido-3-amino-2,3-dideoxy-alpha-D-glucuronate <=> CoA + UDP-2,3-diacetamido-2,3-dideoxy-alpha-D-glucuronate (R10100, EC 2.3.1.201). Catalysed by UDP-2-acetamido-3-amino-2,3-dideoxy-glucuronate N-acetyltransferase: JCQ34_12260.
  D-Glucose 1-phosphate => ADP-glucose. ATP + D-Glucose 1-phosphate <=> Diphosphate + ADP-glucose (R00948, EC 2.7.7.27). Catalysed by glucose-1-phosphate adenylyltransferase: glgC (JCQ34_09410).
  alpha-D-Glucose 6-phosphate <=> D-Fructose 6-phosphate (R13199, EC 5.3.1.9). Catalysed by glucose-6-phosphate isomerase: JCQ34_09170.
  UDP-L-arabinose <=> UDP-L-arabinofuranose (R09009, EC 5.4.99.9). Catalysed by UDP-galactopyranose mutase: glf.
  D-Fructose => D-Fructose 6-phosphate. ATP + D-Fructose <=> ADP + D-Fructose 6-phosphate (R00760, EC 2.7.1.4). Catalysed by fructokinase: JCQ34_00660.

[Modules complete in this genome]
  UDP-Glc biosynthesis, Glc => UDP-Glc (M00549)
  UDP-Gal biosynthesis, Gal => UDP-Gal (M00554)
  dTDP-L-Rha biosynthesis, Glc-1P => dTDP-L-Rha (M00793)
  UDP-GlcNAc biosynthesis, prokaryotes, Fru-6P => UDP-GlcNAc (M00909)
  UDP-MurNAc biosynthesis, Fru-6P => UDP-MurNAc (M00995)
  UDP-Galf biosynthesis, UDP-Glc => UDP-Galf (M01004)
  GDP-Man biosynthesis, Fru-6P => GDP-Man (M01000)
